Glutathione metabolism - Halorubrum sp. 2020YC2
KEGG pathway hazz00480
Organism: Halorubrum sp. 2020YC2 (Prokaryotes > Archaea > Methanobacteriota > Halorubrum)
Genes are placed on KEGG's reference pathway by orthology. The organism may not use every step.
Class: Metabolism > Metabolism of other amino acids

Reactions
- L-Glutamate => gamma-L-Glutamyl-L-cysteine. ATP + L-Glutamate + L-Cysteine <=> ADP + Orthophosphate + gamma-L-Glutamyl-L-cysteine (R00894, EC 6.3.2.2). Catalysed by glutamate---cysteine ligase / carboxylate-amine ligase: KI388_03905.
- Glutathione => Cys-Gly + L-Glutamate. Glutathione + H2O <=> Cys-Gly + L-Glutamate (R00494, EC 3.4.19.13). Catalysed by gamma-glutamyltranspeptidase / glutathione hydrolase: KI388_10010.
- Glutathione + L-Amino acid => (5-L-Glutamyl)-L-amino acid + Cys-Gly. Glutathione + L-Amino acid <=> Cys-Gly + (5-L-Glutamyl)-L-amino acid (R01262, EC 2.3.2.2). Catalysed by gamma-glutamyltranspeptidase / glutathione hydrolase: KI388_10010.
- R-S-Glutathione => R-S-Cysteinylglycine + L-Glutamate. R-S-Glutathione + H2O <=> R-S-Cysteinylglycine + L-Glutamate (R03916, EC 2.3.2.2). Catalysed by gamma-glutamyltranspeptidase / glutathione hydrolase: KI388_10010.
- NADP+ => NADPH. Isocitrate + NADP+ <=> 2-Oxoglutarate + CO2 + NADPH + H+ (R00267, EC 1.1.1.42). Catalysed by isocitrate dehydrogenase: icd (KI388_11505).
